One subsystem of Path2Models BMID000000141905, a genome-scale metabolic model of Halorhodospira halophila (strain DSM 244 / SL1): 2 reactions and 3 genes.
The model assigns no subsystems; reactions are grouped by the KEGG pathway of their KEGG reaction, so a group may be only a fragment of its pathway. Arrows are two-way because the pipeline did not curate directions.

1. L-tyrosine:2-oxoglutarate aminotransferase, EC 2.6.1.1, 2.6.1.5, 2.6.1.57, 2.6.1.9
   2-oxoglutarate + L-tyrosine zwitterion <-> 3-(4-hydroxyphenyl)pyruvate + L-glutamate  (intracellular)
   Genes: Hhal_0543 or Hhal_0567 or Hhal_2111
   KEGG R00734

2. L-Tyrosine:oxygen oxidoreductase (deaminating), EC 1.4.3.2
   H(+) + H2O + dioxygen + L-tyrosine zwitterion <-> H(+) + NH4(+) + 3-(4-hydroxyphenyl)pyruvate + hydrogen peroxide  (intracellular)
   Genes: Hhal_0543 or Hhal_0567 or Hhal_2111
   KEGG R00729

Genes: Hhal_0543, Hhal_0567, Hhal_2111

Subsystem: Isoquinoline alkaloid biosynthesis